Reactions with no subsystem in Haemophilus influenzae (strain R2866)
Subsystem of Path2Models BMID000000142596, a genome-scale metabolic model of Haemophilus influenzae (strain R2866). It holds 16 reactions and 31 genes.

1. succinate:acceptor oxidoreductase, EC 1.3.99.1
   AH2 + fumarate(2-) ⇌ succinate(2-) + an oxidized electron acceptor  (intracellular)
   Genes: R2866_1558 or R2866_1559 or R2866_1560 or R2866_1561

2. R02508, EC 2.5.1.48
   H(+) + succinate(2-) + cystathionine ⇌ L-cysteine zwitterion + O-succinyl-L-homoserinate(1-)  (intracellular)
   Genes: R2866_0617

3. O3-acetyl-L-serine:thiosulfate 2-amino-2-carboxyethyltransferase (reducing, L-cysteine-forming), EC 2.5.1.47, 2.5.1.49, 4.2.99.8
   H(+) + thioredoxin + trioxidosulfanidosulfate(1-) + O-acetyl-L-serine zwitterion ⇌ thioredoxin disulfide + acetate + L-cysteine zwitterion + HSO(3)(-)  (intracellular)
   Genes: R2866_1297

4. citrate oxaloacetate-lyase (forming acetate from the pro-S carboxymethyl group of citrate), EC 4.1.3.6
   citrate ⇌ acetate + oxaloacetate  (intracellular)
   Genes: R2866_0681 or R2866_0682 or R2866_0683

5. methanol:hydrogen-peroxide oxidoreductase, EC 1.11.1.21, 1.11.1.6, 1.11.1.7
   2 H2O + formaldehyde ⇌ methanol + hydrogen peroxide  (intracellular)
   Genes: R2866_1454

6. Cystathionine L-homocysteine-lyase (deaminating), EC 4.4.1.8
   H2O + cystathionine ⇌ homocysteine zwitterion + NH4(+) + pyruvate  (intracellular)
   Genes: R2866_0469 or R2866_1292

7. 2-Acetolactate pyruvate-lyase (carboxylating), EC 2.2.1.6
   pyruvate + 2-Hydroxyethyl-ThPP ⇌ H(+) + 2-acetyllactate + Thiamine diphosphate  (intracellular)
   Genes: R2866_1117 or R2866_1118 or R2866_1657

8. pyruvate:NAD+ 2-oxidoreductase (CoA-acetylating), EC 1.2.1.-, 1.2.1.51, 1.2.4.1, 1.8.1.4, 2.3.1.12
   CoA + pyruvate + NAD(+) ⇌ NADH(2-) + CO(2) + acetyl-CoA(4-)  (intracellular)
   Genes: R2866_0409 or R2866_0820 or R2866_0821 or R2866_0822

9. Acetyl-CoA:carbon-dioxide ligase (ADP-forming), EC 6.4.1.2
   acetyl-CoA(4-) + Carboxybiotin-carboxyl-carrier protein ⇌ malonyl-CoA(5-) + Holo-[carboxylase]  (intracellular)
   Genes: R2866_0167 or R2866_0847 or R2866_1410 or R2866_1411

10. biotin-carboxyl-carrier-protein:carbon-dioxide ligase (ADP-forming), EC 6.3.4.14
   ATP + bicarbonate + Holo-[carboxylase] ⇌ Carboxybiotin-carboxyl-carrier protein + ADP + phosphate  (intracellular)
   Genes: R2866_1410 or R2866_0167 or R2866_0847 or R2866_1411

11. 2-Oxoglutarate dehydrogenase complex, EC 1.2.1.52, 1.2.4.2, 1.8.1.4, 2.3.1.61
   CoA + 2-oxoglutarate + NAD(+) ⇌ NADH(2-) + CO(2) + succinyl-CoA(5-)  (intracellular)
   Genes: R2866_0792 or R2866_0793 or R2866_0820

12. 2-oxoglutarate:[dihydrolipoyllysine-residue succinyltransferase]-lipoyllysine 2-oxidoreductase (decarboxylating, acceptor-succinylating), EC 1.2.4.2
   2 H(+) + 2-oxoglutarate + Enzyme N6-(lipoyl)lysine ⇌ CO(2) + [Dihydrolipoyllysine-residue succinyltransferase] S-succinyldihydrolipoyllysine  (intracellular)
   Genes: R2866_0792 or R2866_0793 or R2866_0820

13. R09094
   H(+) + formate ⇌ CO(2) + H2  (intracellular)
   Genes: R2866_0697 or R2866_0698 or R2866_0699

14. RXN-13158.c, EC 1.1.1.85
   NAD(+) + (2R,3S)-3-isopropylmalate(2-) ⇌ NADH(2-) + CO(2) + 4-methyl-2-oxopentanoate  (intracellular)
   Genes: R2866_1396

15. 3-isopropylmalate dehydratase, EC 4.2.1.33
   (2S)-2-isopropylmalate(2-) ⇌ (2R,3S)-3-isopropylmalate(2-)  (intracellular)
   Genes: R2866_1395 or R2866_1394

16. BIOMASS_REACTION
   glycine + L-tyrosine zwitterion + L-aspartate(1-) + L-lysinium(1+) + L-threonine zwitterion + L-isoleucine zwitterion + L-leucine zwitterion + L-valine zwitterion + L-argininium(1+) + L-asparagine zwitterion + glutamate(1-) + L-glutamine zwitterion + L-proline + L-histidine zwitterion + L-alanine zwitterion + L-serine + L-cysteine zwitterion + L-methionine zwitterion + L-phenylalanine + L-tryptophan zwitterion + AMP + GMP(3-) + CMP + UMP(2-) + dAMP + dGMP(2-) + dCMP(2-) + dTMP + glycogen + ATP → ADP + phosphate + biomass  (biomass)

Genes: R2866_1558, R2866_1559, R2866_1560, R2866_1561, R2866_0681, R2866_0682, R2866_0683, R2866_1410, R2866_0167, R2866_0847, R2866_1411, R2866_1297, R2866_1117, R2866_1118, R2866_1657, R2866_1454, R2866_0617, R2866_0469, R2866_1292, R2866_0409, R2866_0820, R2866_0821, R2866_0822, R2866_0792, R2866_0793, R2866_0697, R2866_0698, R2866_0699, R2866_1396, R2866_1395, R2866_1394